645127.4 (emmamglass/ProbioticsAndWomensHealth): Galactose metabolism
Organism: Corynebacterium kroppenstedtii DSM 44385
8 reactions and 9 genes.
The model file names no subsystems; reactions are grouped by the subsystem or pathway that their identifiers have in BiGG, VMH, KEGG or MetaCyc, so a group may be only a fragment of its pathway.
The model names genes by KEGG entries, such as ckp:ckrop_1249. These are probably homologs, not this organism's own genes.

1. ATP:D-tagatose-6-phosphate 1-phosphotransferase, EC 2.7.1.11, 2.7.1.144, 2.7.1.56
   D-Tagatose 6-phosphate + ATP ⇌ D-Tagatose 1,6-biphosphate + ADP + H+  (cytosol)
   Genes: ckp:ckrop_1249

2. Stachyose Fructohydrolase, EC 3.2.1.26
   Stachyose + H2O ⇌ Manninotriose + D-Fructose  (cytosol)
   Genes: ckp:ckrop_0255 or ckp:ckrop_1697

3. Sucrose Alpha-Glucohydrolase, EC 3.2.1.10, 3.2.1.20, 3.2.1.26
   H2O + Sucrose ⇌ D-Fructose + ALPHA-D-GLUCOSE  (cytosol)
   Genes: ckp:ckrop_0255 or ckp:ckrop_1697

4. Raffinose Fructohydrolase, EC 3.2.1.26
   Melitose + H2O ⇌ Melibiose + D-Fructose  (cytosol)
   Genes: ckp:ckrop_0255 or ckp:ckrop_1697

5. ATP:D-galactose 1-phosphotransferase, EC 2.7.1.6
   Galactose + ATP ⇌ ADP + H+ + D-Galactose 1-phosphate  (cytosol)
   Genes: ckp:ckrop_0225 or chm:B842_09145

6. UDPglucose:alpha-D-galactose-1-phosphate uridylyltransferase, EC 2.7.7.12
   D-Galactose 1-phosphate + UDP-glucose ⇌ UDP-galactose + Glucose-1-phosphate  (cytosol)
   Genes: pir:VN12_13410 or ckp:ckrop_0224

7. 4-epimerase, EC 5.1.3.2
   UDP-glucose ⇌ UDP-galactose  (cytosol)
   Genes: ckp:ckrop_1074

8. UDP-D-galactopyranose furanomutase, EC 5.4.99.9
   UDP-galactose ⇌ UDP-D-galacto-1,4-furanose  (cytosol)
   Genes: ckp:ckrop_0226

Genes: ckp:ckrop_1249, ckp:ckrop_0255, ckp:ckrop_1697, pir:VN12_13410, ckp:ckrop_0224, ckp:ckrop_0225, chm:B842_09145, ckp:ckrop_1074, ckp:ckrop_0226